One subsystem of AGORA2 Actinobacillus pleuropneumoniae serovar 2 str S1536, a genome-scale metabolic model of Actinobacillus pleuropneumoniae serovar 2 str S1536, version 2.01: 5 reactions and 4 genes.

1. 6-phospho-3-hexuloisomerase, EC 5.3.1.27
   D-arabino-6-Phospho-hex-3-ulose ⇌ D-Fructose 6-phosphate  (cytosol)
   Genes: APPSER2_RS09610 or xylA [WP_005599638.1]

2. alpha,beta-Dihydroxyethyl-TPP:formaldehyde glycolaldehydetransferase
   alpha,beta-Dihydroxyethyl-ThDP + formaldehyde ⇌ glycerone + H+ + Thiamine diphosphate  (cytosol)
   Genes: dxs [WP_005595991.1]

3. D-Xylulose-5-phosphate:formaldehyde glycolaldehydetransferase
   formaldehyde + D-xylulose 5-phosphate(2-) ⇌ glycerone + Glyceraldehyde 3-phosphate  (cytosol)
   Genes: dxs [WP_005595991.1]

4. formaldehyde dehydrogenase, EC 1.1.1, 1.1.1.284
   hydroxymethylglutathione + NAD+ ⇌ S-formylglutathionate(1-) + H+ + NADH  (cytosol)
   Genes: APPSER2_RS05860

5. S-(hydroxymethyl)glutathione:NADP+ oxidoreductase, EC 1.1.1.284
   S-(hydroxymethyl)glutathione(1-) + NADP+ ⇌ S-formylglutathionate(1-) + H+ + NADPH  (cytosol)
   Genes: APPSER2_RS05860

Subsystem: Methane metabolism